iMF721 4 April 2014 (combogenomics/PhTAC125_metabolic_reconstruction): Vitamin B6 metabolism
Organism: an organism or community that the file does not name
9 reactions and 9 genes.
The model file names no subsystems; reactions are grouped by the subsystem or pathway that their identifiers have in BiGG, VMH, KEGG or MetaCyc, so a group may be only a fragment of its pathway.

1. D-erythrose 4-phosphate:NAD+ oxidoreductase, EC 1.2.1.72
   H2O + NAD + D-Erythrose4-phosphate <-> NADH + 2 H+ + 4-Phosphoerythronate  (cytosol)
   Genes: (PSHAb0182 and PSHAa0594) or (PSHAa1368)

2. 4-phospho-D-erythronate:NAD+ 2-oxidoreductase, EC 1.1.1.290
   NAD + 4-Phosphoerythronate <-> NADH + H+ + 2-Oxo-3-hydroxy-4-phosphobutanoate  (cytosol)
   Genes: PSHAa2079

3. O-Phospho-4-hydroxy-L-threonine:2-oxoglutarate aminotransferase, EC 2.6.1.52
   2-Oxoglutarate + 4-(Phosphonooxy)-threonine <-> L-Glutamate + 2-Oxo-3-hydroxy-4-phosphobutanoate  (cytosol)
   Genes: PSHAa1422

4. O-Phospho-4-hydroxy-L-threonine phospho-lyase (adding water), EC 4.2.3.1
   H2O + 4-(Phosphonooxy)-threonine -> Phosphate + H+ + 4-Hydroxy-L-threonine  (cytosol)
   Genes: PSHAa2377

5. Pyridoxamine-5'-phosphate:oxygen oxidoreductase (deaminating), EC 1.4.3.5
   H2O + O2 + Pyridoxamine phosphate <-> NH3 + Pyridoxal phosphate + H2O2  (cytosol)
   Genes: PSHAa0658

6. Pyridoxine 5-phosphate:oxygen oxidoreductase (deaminating), EC 1.4.3.5
   O2 + Pyridoxine phosphate <-> Pyridoxal phosphate + H2O2  (cytosol)
   Genes: PSHAa0658

7. NAD-dependent threonine 4-phosphate dehydrogenase, EC 1.1.1.262
   NAD + 4-(Phosphonooxy)-threonine <-> NADH + H+ + 2-Amino-3-oxo-4-phosphonooxybutyrate  (cytosol)
   Genes: PSHAa2634

8. rxn05116
   H+ + 2-Amino-3-oxo-4-phosphonooxybutyrate -> CO2 + 3-Amino-2-oxopropyl phosphate  (cytosol)
   Genes: none (spontaneous)

9. pyridoxine 5'-phosphate synthase, EC 2.6.99.2
   1-deoxy-D-xylulose5-phosphate + 3-Amino-2-oxopropyl phosphate -> 2 H2O + Phosphate + 2 H+ + Pyridoxine phosphate  (cytosol)
   Genes: PSHAa0735

Genes: PSHAb0182, PSHAa0594, PSHAa1368, PSHAa0658, PSHAa1422, PSHAa0735, PSHAa2377, PSHAa2634, PSHAa2079